One subsystem of 401472.3 (emmamglass/ProbioticsAndWomensHealth), a genome-scale metabolic model of Corynebacterium ureicelerivorans: 17 reactions and 9 genes.
The model file names no subsystems; reactions are grouped by the subsystem or pathway that their identifiers have in BiGG, VMH, KEGG or MetaCyc, so a group may be only a fragment of its pathway.
The model names genes by KEGG entries, such as cuv:CUREI_05320. These are probably homologs, not this organism's own genes.

1. (S)-2-acetolactate pyruvate-lyase (carboxylating), EC 2.2.1.6, 4.1.3.18
   2 Pyruvate + H+ → CO2 + (2S)-2-hydroxy-2-methyl-3-oxobutanoate  (cytosol)
   Genes: cuv:CUREI_05320 or cuv:CUREI_05325

2. (R)-2,3-Dihydroxy-3-methylbutanoate:NADP+ oxidoreductase (isomerizing), EC 1.1.1.86
   NADPH + H+ + (2S)-2-hydroxy-2-methyl-3-oxobutanoate ⇌ NADP + (2R)-2,3-dihydroxy-3-methylbutanoate  (cytosol)
   Genes: cuv:CUREI_05330

3. (R)-2,3-Dihydroxy-3-methylbutanoate hydro-lyase, EC 4.2.1.9
   (2R)-2,3-dihydroxy-3-methylbutanoate → H2O + 3-Methyl-2-oxobutanoate  (cytosol)
   Genes: cuv:CUREI_05310

4. 2-Isopropylmalate Synthase, EC 2.3.3.13, 4.1.3.12
   3-Methyl-2-oxobutanoate + H2O + Acetyl-CoA → CoA + H+ + 2-Isopropylmalate  (cytosol)
   Genes: cuv:CUREI_00610

5. Isopropylmalate Isomerase, EC 4.2.1.33
   2-Isopropylmalate ⇌ 2-Isopropylmaleate + H2O  (cytosol)
   Genes: cuv:CUREI_05470 or cuv:CUREI_05475

6. Isopropylmalate Isomerase, EC 4.2.1.33
   3-Isopropylmalate ⇌ H2O + 2-Isopropylmaleate  (cytosol)
   Genes: cuv:CUREI_05470 or cuv:CUREI_05475

7. Valine--Pyruvate Aminotransferase, EC 2.6.1.66
   L-Valine + Pyruvate ⇌ L-Alanine + 3-Methyl-2-oxobutanoate  (cytosol)
   Genes: cuv:CUREI_10270

8. (S)-2-Acetolactate methylmutase, EC 1.1.1.86, 5.4.99.3
   (2S)-2-hydroxy-2-methyl-3-oxobutanoate ⇌ 2-Oxo-3-hydroxyisovalerate  (cytosol)
   Genes: cuv:CUREI_05330

9. (R)-2,3-Dihydroxy-3-methylbutanoate:NADP+ oxidoreductase, EC 1.1.1.86
   NADP + 2,3-Dihydroxy-isovalerate ⇌ NADPH + H+ + 2-Oxo-3-hydroxyisovalerate  (cytosol)
   Genes: cuv:CUREI_05330

10. (R)-2-Methylmalate Hydro-Lyase, EC 4.2.1.35
   D-Citramalate ⇌ H2O + Citraconate  (cytosol)
   Genes: cuv:CUREI_05470 or cuv:CUREI_05475

11. 2-methylmaleate hydratase
   Citraconate + H2O ⇌ D-erythro-3-Methylmalate  (cytosol)
   Genes: cuv:CUREI_05470 or cuv:CUREI_05475

12. (2R,3S)-3-methylmalate:NAD+ oxidoreductase, EC 1.1.1.85
   NAD + D-erythro-3-Methylmalate → NADH + CO2 + 2-Oxobutyrate  (cytosol)
   Genes: cuv:CUREI_05360

13. Acetolactate Synthase, EC 2.2.1.6
   Pyruvate + H+ + 2-Oxobutyrate ⇌ CO2 + 2-Aceto-2-hydroxybutanoate  (cytosol)
   Genes: cuv:CUREI_05320 or cuv:CUREI_05325

14. (S)-2-Aceto-2-hydroxybutanoate:NADP+ oxidoreductase (isomerizing), EC 1.1.1.86, 5.4.99.3
   2-Aceto-2-hydroxybutanoate ⇌ (R)-3-Hydroxy-3-methyl-2-oxopentanoate  (cytosol)
   Genes: cuv:CUREI_05330

15. (R)-2,3-Dihydroxy-3-methylpentanoate:NADP+ oxidoreductase, EC 1.1.1.86
   NADP + 2,3-Dihydroxy-3-methylvalerate ⇌ NADPH + H+ + (R)-3-Hydroxy-3-methyl-2-oxopentanoate  (cytosol)
   Genes: cuv:CUREI_05330

16. Dihydroxy-Acid Dehydratase, EC 4.2.1.9
   2,3-Dihydroxy-3-methylvalerate → 3MOP + H2O  (cytosol)
   Genes: cuv:CUREI_05310

17. (2R,3S)-3-isopropylmalate:NAD+ oxidoreductase, EC 1.1.1.85
   NAD + 3-Isopropylmalate ⇌ 2-isopropyl-3-oxosuccinate + NADH + H+  (cytosol)
   Genes: cuv:CUREI_05360

Subsystem: Valine, leucine and isoleucine biosynthesis